A KEGG organism pathway
Organism: Pseudoalteromonas maricaloris SCSIO 43202 (Prokaryotes > Bacteria > other Gammaproteobacteria > Pseudoalteromonas)
The steps and any description are KEGG's general ones. This genome's genes are matched to them by orthology.

Reaction sequence 1
1) beta-D-Glucose 6-phosphate => D-Glucono-1,5-lactone 6-phosphate. beta-D-Glucose 6-phosphate + NADP+ <=> D-Glucono-1,5-lactone 6-phosphate + NADPH + H+ (R02736, EC 1.1.1.363, 1.1.1.49). Catalysed by glucose-6-phosphate 1-dehydrogenase: zwf (CTT31_06775). Alternatively: beta-D-Glucose 6-phosphate + NAD+ <=> D-Glucono-1,5-lactone 6-phosphate + NADH + H+ (R10907, EC 1.1.1.363). Catalysed by glucose-6-phosphate 1-dehydrogenase: zwf.
2) D-Glucono-1,5-lactone 6-phosphate => 6-Phospho-D-gluconate. D-Glucono-1,5-lactone 6-phosphate + H2O <=> 6-Phospho-D-gluconate (R02035, EC 3.1.1.31). Catalysed by 6-phosphogluconolactonase: pgl (CTT31_06780).
3) 6-Phospho-D-gluconate => D-Ribulose 5-phosphate. 6-Phospho-D-gluconate + NADP+ <=> D-Ribulose 5-phosphate + CO2 + NADPH + H+ (R01528, EC 1.1.1.44). Catalysed by 6-phosphogluconate dehydrogenase: CTT31_08485. Alternatively: 6-Phospho-D-gluconate + NAD+ <=> D-Ribulose 5-phosphate + CO2 + NADH + H+ (R10221, EC 1.1.1.343). Catalysed by 6-phosphogluconate dehydrogenase: CTT31_08485.
4) D-Ribulose 5-phosphate <=> D-Xylulose 5-phosphate (R01529, EC 5.1.3.1). Catalysed by ribulose-phosphate 3-epimerase: CTT31_01860.
5) From the product of step 3: D-Ribulose 5-phosphate <=> D-Ribose 5-phosphate. D-Ribose 5-phosphate <=> D-Ribulose 5-phosphate (R01056, EC 5.3.1.6). Catalysed by ribose 5-phosphate isomerase A: CTT31_13985.
6) D-Ribose 5-phosphate + D-Xylulose 5-phosphate <=> Sedoheptulose 7-phosphate + D-Glyceraldehyde 3-phosphate. Sedoheptulose 7-phosphate + D-Glyceraldehyde 3-phosphate <=> D-Ribose 5-phosphate + D-Xylulose 5-phosphate (R01641, EC 2.2.1.1). Catalysed by transketolase: CTT31_12875, CTT31_12880, tkt (CTT31_14420).
7) Sedoheptulose 7-phosphate + D-Glyceraldehyde 3-phosphate <=> D-Erythrose 4-phosphate + D-Fructose 6-phosphate (R08575, EC 2.2.1.2). Catalysed by transaldolase: tal (CTT31_13780).
8) D-Erythrose 4-phosphate + D-Xylulose 5-phosphate <=> D-Fructose 6-phosphate + D-Glyceraldehyde 3-phosphate. D-Fructose 6-phosphate + D-Glyceraldehyde 3-phosphate <=> D-Erythrose 4-phosphate + D-Xylulose 5-phosphate (R01067, EC 2.2.1.1). Catalysed by transketolase: CTT31_12875, CTT31_12880, tkt.
9) D-Fructose 6-phosphate <=> alpha-D-Glucose 6-phosphate. alpha-D-Glucose 6-phosphate <=> D-Fructose 6-phosphate (R13199, EC 5.3.1.9). Catalysed by glucose-6-phosphate isomerase: CTT31_06770.
10) alpha-D-Glucose 6-phosphate <=> beta-D-Glucose 6-phosphate (R02739, EC 5.3.1.9). Catalysed by glucose-6-phosphate isomerase: CTT31_06770.

Reaction sequence 2
1) alpha-D-Glucose => alpha-D-Glucose 6-phosphate. ATP + alpha-D-Glucose <=> ADP + alpha-D-Glucose 6-phosphate (R01786, EC 2.7.1.2). Catalysed by glucokinase: glk (CTT31_07155); glucokinase: CTT31_17880.
2) alpha-D-Glucose 6-phosphate <=> D-Fructose 6-phosphate. Reaction R13199 (CTT31_06770), as in step 9 of reaction sequence 1.
3) D-Fructose 6-phosphate => D-Fructose 1,6-bisphosphate. ATP + D-Fructose 6-phosphate <=> ADP + D-Fructose 1,6-bisphosphate (R00756, EC 2.7.1.11). Catalysed by 6-phosphofructokinase 1: CTT31_14345.
4) D-Fructose 1,6-bisphosphate <=> Glycerone phosphate + D-Glyceraldehyde 3-phosphate (R01068, EC 4.1.2.13). Catalysed by fructose-bisphosphate aldolase, class II: CTT31_15155.
5) Glycerone phosphate <=> D-Glyceraldehyde 3-phosphate. D-Glyceraldehyde 3-phosphate <=> Glycerone phosphate (R01015, EC 5.3.1.1). Catalysed by triosephosphate isomerase (TIM): CTT31_10735.
6) D-Glyceraldehyde 3-phosphate <=> 3-Phospho-D-glyceroyl phosphate. D-Glyceraldehyde 3-phosphate + Orthophosphate + NAD+ <=> 3-Phospho-D-glyceroyl phosphate + NADH + H+ (R01061, EC 1.2.1.12). Catalysed by glyceraldehyde 3-phosphate dehydrogenase (phosphorylating): gap (CTT31_07175), CTT31_07385.
7) 3-Phospho-D-glyceroyl phosphate <=> 3-Phospho-D-glycerate. ATP + 3-Phospho-D-glycerate <=> ADP + 3-Phospho-D-glyceroyl phosphate (R01512, EC 2.7.2.3). Catalysed by phosphoglycerate kinase: pgk (CTT31_15160).
8) 3-Phospho-D-glycerate <=> 2-Phospho-D-glycerate. 2-Phospho-D-glycerate <=> 3-Phospho-D-glycerate (R01518, EC 5.4.2.12). Catalysed by 2,3-bisphosphoglycerate-independent phosphoglycerate mutase: CTT31_15030.
9) 2-Phospho-D-glycerate <=> Phosphoenolpyruvate. 2-Phospho-D-glycerate <=> Phosphoenolpyruvate + H2O (R00658, EC 4.2.1.11). Catalysed by enolase 1/2/3: CTT31_05640.
10) Phosphoenolpyruvate => Pyruvate. ATP + Pyruvate <=> ADP + Phosphoenolpyruvate (R00200, EC 2.7.1.40). Catalysed by pyruvate kinase: pyk (CTT31_08480).

Reaction sequence 3
1) Acetyl-CoA + Oxaloacetate <=> Citrate. Citrate + CoA <=> Acetyl-CoA + H2O + Oxaloacetate (R00351, EC 2.3.3.1, 2.3.3.5). Catalysed by citrate synthase: gltA (CTT31_08245); 2-methylcitrate synthase: CTT31_22750.
2) Citrate => Isocitrate. Citrate <=> cis-Aconitate + H2O (R01325, EC 4.2.1.3). Catalysed by aconitate hydratase: acnA (CTT31_01520); aconitate hydratase 2 / 2-methylisocitrate dehydratase: acnB (CTT31_00820). Then: Isocitrate <=> cis-Aconitate + H2O (R01900, EC 4.2.1.3). Catalysed by aconitate hydratase: acnA; aconitate hydratase 2 / 2-methylisocitrate dehydratase: acnB. Alternatively: Citrate <=> Isocitrate (R01324, EC 4.2.1.3). Catalysed by aconitate hydratase: acnA; aconitate hydratase 2 / 2-methylisocitrate dehydratase: acnB.
3) Isocitrate => 2-Oxoglutarate. Isocitrate + NADP+ <=> Oxalosuccinate + NADPH + H+ (R01899, EC 1.1.1.42). Catalysed by isocitrate dehydrogenase: CTT31_09770. Then: Oxalosuccinate <=> 2-Oxoglutarate + CO2 (R00268, EC 1.1.1.42). Catalysed by isocitrate dehydrogenase: CTT31_09770. Alternatively: Isocitrate + NADP+ <=> 2-Oxoglutarate + CO2 + NADPH + H+ (R00267, EC 1.1.1.42). Catalysed by isocitrate dehydrogenase: CTT31_09770. Alternatively: Isocitrate + NAD+ <=> 2-Oxoglutarate + CO2 + NADH + H+ (R00709, EC 1.1.1.41). Catalysed by isocitrate dehydrogenase (NAD+): CTT31_21190.
4) 2-Oxoglutarate + Enzyme N6-(lipoyl)lysine => [Dihydrolipoyllysine-residue succinyltransferase] S-succinyldihydrolipoyllysine. 2-Oxoglutarate + Thiamin diphosphate <=> 3-Carboxy-1-hydroxypropyl-ThPP + CO2 (R00621, EC 1.2.4.2). Catalysed by 2-oxoglutarate dehydrogenase E1 component: CTT31_08270. Then: 3-Carboxy-1-hydroxypropyl-ThPP + Enzyme N6-(lipoyl)lysine <=> [Dihydrolipoyllysine-residue succinyltransferase] S-succinyldihydrolipoyllysine + Thiamin diphosphate (R03316, EC 1.2.4.2). Catalysed by 2-oxoglutarate dehydrogenase E1 component: CTT31_08270. Alternatively: 2-Oxoglutarate + Enzyme N6-(lipoyl)lysine <=> [Dihydrolipoyllysine-residue succinyltransferase] S-succinyldihydrolipoyllysine + CO2 (R01700, EC 1.2.4.2). Catalysed by 2-oxoglutarate dehydrogenase E1 component: CTT31_08270.
5) [Dihydrolipoyllysine-residue succinyltransferase] S-succinyldihydrolipoyllysine => Succinyl-CoA + Enzyme N6-(dihydrolipoyl)lysine. Succinyl-CoA + Enzyme N6-(dihydrolipoyl)lysine <=> CoA + [Dihydrolipoyllysine-residue succinyltransferase] S-succinyldihydrolipoyllysine (R02570, EC 2.3.1.61). Catalysed by 2-oxoglutarate dehydrogenase E2 component (dihydrolipoamide succinyltransferase): CTT31_08275.
6) Enzyme N6-(dihydrolipoyl)lysine => Enzyme N6-(lipoyl)lysine. Enzyme N6-(dihydrolipoyl)lysine + NAD+ <=> Enzyme N6-(lipoyl)lysine + NADH + H+ (R07618, EC 1.8.1.4). Catalysed by dihydrolipoyl dehydrogenase: lpdA (CTT31_03650), CTT31_21930.
7) Succinyl-CoA <=> Succinate. ATP + Succinate + CoA <=> ADP + Orthophosphate + Succinyl-CoA (R00405, EC 6.2.1.5). Catalysed by succinyl-CoA synthetase alpha subunit: CTT31_08285; succinyl-CoA synthetase beta subunit: CTT31_08280.
8) Succinate <=> Fumarate. Quinone + Succinate <=> Hydroquinone + Fumarate (R02164, EC 1.3.5.1). Catalysed by succinate dehydrogenase flavoprotein subunit: CTT31_08260; succinate dehydrogenase iron-sulfur subunit: sdhB (CTT31_08265); succinate dehydrogenase cytochrome b subunit: sdhC (CTT31_08250); succinate dehydrogenase membrane anchor subunit: sdhD (CTT31_08255).
9) Fumarate <=> (S)-Malate. (S)-Malate <=> Fumarate + H2O (R01082, EC 4.2.1.2). Catalysed by fumarate hydratase, class I: CTT31_06220; fumarate hydratase, class II: aspA (CTT31_00190).
10) (S)-Malate <=> Oxaloacetate. (S)-Malate + NAD+ <=> Oxaloacetate + NADH + H+ (R00342, EC 1.1.1.37). Catalysed by malate dehydrogenase: CTT31_13995.

Reaction sequence 4
1) Oxaloacetate + Propanoyl-CoA <=> 2-Methylcitrate. 2-Methylcitrate + CoA <=> Propanoyl-CoA + Oxaloacetate + H2O (R00931, EC 2.3.3.5). Catalysed by 2-methylcitrate synthase: CTT31_22750.
2) 2-Methylcitrate => 2-Methyl-trans-aconitate. 2-Methylcitrate <=> 2-Methyl-trans-aconitate + H2O (R11263, EC 4.2.1.117). Catalysed by 2-methylcitrate dehydratase (2-methyl-trans-aconitate forming): acnD (CTT31_22755).
3) 2-Methyl-trans-aconitate <=> (Z)-But-2-ene-1,2,3-tricarboxylate (R11264, EC 5.3.3.-). Catalysed by 2-methylaconitate isomerase: prpF (CTT31_22760).
4) (Z)-But-2-ene-1,2,3-tricarboxylate <=> (2S,3R)-3-Hydroxybutane-1,2,3-tricarboxylate. (2S,3R)-3-Hydroxybutane-1,2,3-tricarboxylate <=> (Z)-But-2-ene-1,2,3-tricarboxylate + H2O (R04425, EC 4.2.1.99). Catalysed by aconitate hydratase 2 / 2-methylisocitrate dehydratase: acnB; aconitate hydratase A / 2-methylisocitrate dehydratase: acnA.
5) (2S,3R)-3-Hydroxybutane-1,2,3-tricarboxylate <=> Succinate. (2S,3R)-3-Hydroxybutane-1,2,3-tricarboxylate <=> Pyruvate + Succinate (R00409, EC 4.1.3.30). Catalysed by isocitrate/methylisocitrate lyase: CTT31_21455; methylisocitrate lyase: CTT31_22745.
6) Succinate <=> Fumarate. Reaction R02164 (CTT31_08260, sdhB, sdhC, sdhD), as in step 8 of reaction sequence 3.
7) Fumarate <=> (S)-Malate. Reaction R01082 (CTT31_06220, aspA), as in step 9 of reaction sequence 3.
8) (S)-Malate <=> Oxaloacetate. Reaction R00342 (CTT31_13995), as in step 10 of reaction sequence 3.

Reaction sequence 5
1) Acetyl-CoA + Oxaloacetate <=> Citrate. Reaction R00351 (gltA, CTT31_22750), as in step 1 of reaction sequence 3.
2) Citrate => cis-Aconitate. Reaction R01325 (acnA, acnB), as in step 2 of reaction sequence 3.
3) cis-Aconitate => Isocitrate. Reaction R01900 (acnA, acnB), as in step 2 of reaction sequence 3.
4) Isocitrate => Glyoxylate. Isocitrate <=> Succinate + Glyoxylate (R00479, EC 4.1.3.1). Catalysed by isocitrate/methylisocitrate lyase: CTT31_21455.
5) Acetyl-CoA + Glyoxylate <=> (S)-Malate. (S)-Malate + CoA <=> Acetyl-CoA + H2O + Glyoxylate (R00472, EC 2.3.3.9). Catalysed by malate synthase: CTT31_21460.
6) (S)-Malate <=> Oxaloacetate. Reaction R00342 (CTT31_13995), as in step 10 of reaction sequence 3.

Reaction sequence 6
1) beta-D-Glucose 6-phosphate => D-Glucono-1,5-lactone 6-phosphate. Reaction R02736 (zwf), as in step 1 of reaction sequence 1.
2) D-Glucono-1,5-lactone 6-phosphate => 6-Phospho-D-gluconate. Reaction R02035 (pgl), as in step 2 of reaction sequence 1.
3) 6-Phospho-D-gluconate => 2-Dehydro-3-deoxy-6-phospho-D-gluconate. 6-Phospho-D-gluconate <=> 2-Dehydro-3-deoxy-6-phospho-D-gluconate + H2O (R02036, EC 4.2.1.12). Catalysed by phosphogluconate dehydratase: CTT31_07165.
4) 2-Dehydro-3-deoxy-6-phospho-D-gluconate <=> D-Glyceraldehyde 3-phosphate + Pyruvate (R05605, EC 4.1.2.14). Catalysed by 2-dehydro-3-deoxyphosphogluconate aldolase / (4S)-4-hydroxy-2-oxoglutarate aldolase: CTT31_07170.

Reaction sequence 7
1) Glycine + Lipoylprotein <=> [Protein]-S8-aminomethyldihydrolipoyllysine + CO2 (R03425, EC 1.4.4.2). Catalysed by glycine cleavage system P protein (glycine dehydrogenase): CTT31_04075.
2) [Protein]-S8-aminomethyldihydrolipoyllysine + Tetrahydrofolate <=> Dihydrolipoylprotein + 5,10-Methylenetetrahydrofolate + Ammonia (R04125, EC 2.1.2.10). Catalysed by glycine cleavage system T protein (aminomethyltransferase): gcvT (CTT31_04065).
3) Dihydrolipoylprotein => Lipoylprotein. Dihydrolipoylprotein + NAD+ <=> Lipoylprotein + NADH + H+ (R03815, EC 1.8.1.4). Catalysed by dihydrolipoyl dehydrogenase: lpdA, CTT31_21930.
4) From the substrate of step 2: Glycine + Tetrahydrofolate => Ammonia + 5,10-Methylenetetrahydrofolate. Glycine + Tetrahydrofolate + NAD+ <=> 5,10-Methylenetetrahydrofolate + Ammonia + CO2 + NADH + H+ (R01221, EC 1.4.1.27). Catalysed by glycine cleavage system P protein (glycine dehydrogenase): CTT31_04075; dihydrolipoyl dehydrogenase: lpdA, CTT31_21930; glycine cleavage system T protein (aminomethyltransferase): gcvT; glycine cleavage system H protein: gcvH (CTT31_04070).

Reaction sequence 8
1) 3-Phospho-D-glycerate => 3-Phosphonooxypyruvate. 3-Phospho-D-glycerate + NAD+ <=> 3-Phosphonooxypyruvate + NADH + H+ (R01513, EC 1.1.1.95). Catalysed by D-3-phosphoglycerate dehydrogenase / 2-oxoglutarate reductase: CTT31_13990.
2) 3-Phosphonooxypyruvate => O-Phospho-L-serine. O-Phospho-L-serine + 2-Oxoglutarate <=> 3-Phosphonooxypyruvate + L-Glutamate (R04173, EC 2.6.1.52). Catalysed by phosphoserine aminotransferase: CTT31_08570.
3) O-Phospho-L-serine => L-Serine. O-Phospho-L-serine + H2O <=> L-Serine + Orthophosphate (R00582, EC 3.1.3.3). Catalysed by phosphoserine phosphatase: serB (CTT31_03575).

Reaction sequence 9
1) L-Serine => O-Acetyl-L-serine. L-Serine + Acetyl-CoA <=> O-Acetyl-L-serine + CoA (R00586, EC 2.3.1.30). Catalysed by serine O-acetyltransferase: cysE (CTT31_14630).
2) O-Acetyl-L-serine + Hydrogen sulfide => L-Cysteine. O-Acetyl-L-serine + Hydrogen sulfide <=> L-Cysteine + Acetate (R00897, EC 2.5.1.47). Catalysed by cysteine synthase: cysK (CTT31_06935).

Reaction sequence 10
1) Acetyl-CoA <=> Acetyl phosphate. Acetyl-CoA + Orthophosphate <=> CoA + Acetyl phosphate (R00230, EC 2.3.1.8). Catalysed by phosphate acetyltransferase: CTT31_10565.
2) Acetyl phosphate <=> Acetate. ATP + Acetate <=> ADP + Acetyl phosphate (R00315, EC 2.7.2.1). Catalysed by acetate kinase: CTT31_10560.

Reaction sequence 11 (genes listed for only part of it)
1) CO2 + D-Ribulose 1,5-bisphosphate => 3-Phospho-D-glycerate. Reaction R00024. No gene is listed for this step.
2) 3-Phospho-D-glycerate <=> 3-Phospho-D-glyceroyl phosphate. Reaction R01512 (pgk), as in step 7 of reaction sequence 2.
3) 3-Phospho-D-glyceroyl phosphate <=> D-Glyceraldehyde 3-phosphate. Reaction R01061 (gap, CTT31_07385), as in step 6 of reaction sequence 2.
4) D-Glyceraldehyde 3-phosphate <=> Glycerone phosphate. Reaction R01015 (CTT31_10735), as in step 5 of reaction sequence 2.
5) D-Glyceraldehyde 3-phosphate + Glycerone phosphate <=> D-Fructose 1,6-bisphosphate. Reaction R01068 (CTT31_15155), as in step 4 of reaction sequence 2.
6) D-Fructose 1,6-bisphosphate => D-Fructose 6-phosphate. D-Fructose 1,6-bisphosphate + H2O <=> D-Fructose 6-phosphate + Orthophosphate (R00762, EC 3.1.3.11). Catalysed by fructose-1,6-bisphosphatase I: CTT31_15930.
7) D-Fructose 6-phosphate + D-Glyceraldehyde 3-phosphate <=> D-Erythrose 4-phosphate + D-Xylulose 5-phosphate. Reaction R01067 (CTT31_12875, CTT31_12880, tkt), as in step 8 of reaction sequence 1.
8) D-Erythrose 4-phosphate + Glycerone phosphate => Sedoheptulose 1,7-bisphosphate. Sedoheptulose 1,7-bisphosphate <=> Glycerone phosphate + D-Erythrose 4-phosphate (R01829, EC 4.1.2.13). Catalysed by fructose-bisphosphate aldolase, class II: CTT31_15155.
9) From the product of step 7: D-Erythrose 4-phosphate + D-Fructose 6-phosphate <=> Sedoheptulose 7-phosphate + D-Glyceraldehyde 3-phosphate. Reaction R08575 (tal), as in step 7 of reaction sequence 1.
10) From the product of step 8: Sedoheptulose 1,7-bisphosphate => Sedoheptulose 7-phosphate. Reaction R01845. No gene is listed for this step.
11) Sedoheptulose 7-phosphate + D-Glyceraldehyde 3-phosphate <=> D-Ribose 5-phosphate + D-Xylulose 5-phosphate. Reaction R01641 (CTT31_12875, CTT31_12880, tkt), as in step 6 of reaction sequence 1.
12) D-Ribose 5-phosphate <=> D-Ribulose 5-phosphate. Reaction R01056 (CTT31_13985), as in step 5 of reaction sequence 1.
13) From the product of step 11: D-Xylulose 5-phosphate <=> D-Ribulose 5-phosphate. Reaction R01529 (CTT31_01860), as in step 4 of reaction sequence 1.
14) D-Ribulose 5-phosphate => D-Ribulose 1,5-bisphosphate. ATP + D-Ribulose 5-phosphate <=> ADP + D-Ribulose 1,5-bisphosphate (R01523, EC 2.7.1.19). Catalysed by phosphoribulokinase: CTT31_02350.

Reaction sequence 12 (genes listed for only part of it)
1) Glycine => L-Serine. 5,10-Methylenetetrahydrofolate + Glycine + H2O <=> Tetrahydrofolate + L-Serine (R00945, EC 2.1.2.1). Catalysed by glycine hydroxymethyltransferase: glyA (CTT31_13675).
2) L-Serine => Hydroxypyruvate. Reaction R00588. No gene is listed for this step.
3) Hydroxypyruvate => D-Glycerate. D-Glycerate + NAD+ <=> Hydroxypyruvate + NADH + H+ (R01388, EC 1.1.1.29). Catalysed by glycerate dehydrogenase: CTT31_14065.
4) D-Glycerate => 2-Phospho-D-glycerate. Reaction R08572. No gene is listed for this step.
5) 2-Phospho-D-glycerate <=> Phosphoenolpyruvate. Reaction R00658 (CTT31_05640), as in step 9 of reaction sequence 2.
6) Phosphoenolpyruvate => Oxaloacetate. Orthophosphate + Oxaloacetate <=> H2O + Phosphoenolpyruvate + CO2 (R00345, EC 4.1.1.31). Catalysed by phosphoenolpyruvate carboxylase: CTT31_20075.
7) Oxaloacetate <=> (S)-Malate. Reaction R00342 (CTT31_13995), as in step 10 of reaction sequence 3.
8) (S)-Malate => L-Malyl-CoA. Reaction R01256. No gene is listed for this step.
9) L-Malyl-CoA <=> Glyoxylate. Reaction R00473. No gene is listed for this step.
10) Glyoxylate => Glycine. Reaction R00588. No gene is listed for this step.

Further reactions
  Acetyl-CoA => Malonyl-CoA. ATP + Acetyl-CoA + HCO3- <=> ADP + Orthophosphate + Malonyl-CoA (R00742, EC 6.4.1.2). Catalysed by acetyl-CoA carboxylase, biotin carboxylase subunit: accC (CTT31_02225); acetyl-CoA carboxylase carboxyl transferase subunit alpha: CTT31_11595; acetyl-CoA carboxylase carboxyl transferase subunit beta: CTT31_05580; acetyl-CoA carboxylase biotin carboxyl carrier protein: accB (CTT31_02230).
  3-Hydroxypropionyl-CoA => Propenoyl-CoA. 3-Hydroxypropionyl-CoA <=> Propenoyl-CoA + H2O (R03045, EC 4.2.1.17). Catalysed by 3-hydroxyacyl-CoA dehydrogenase / enoyl-CoA hydratase / 3-hydroxybutyryl-CoA epimerase: CTT31_19520; 3-hydroxyacyl-CoA dehydrogenase / enoyl-CoA hydratase / 3-hydroxybutyryl-CoA epimerase / enoyl-CoA isomerase: CTT31_00050.
  Crotonoyl-CoA <=> (S)-3-Hydroxybutanoyl-CoA. (S)-3-Hydroxybutanoyl-CoA <=> Crotonoyl-CoA + H2O (R03026, EC 4.2.1.17). Catalysed by 3-hydroxyacyl-CoA dehydrogenase / enoyl-CoA hydratase / 3-hydroxybutyryl-CoA epimerase: CTT31_19520; 3-hydroxyacyl-CoA dehydrogenase / enoyl-CoA hydratase / 3-hydroxybutyryl-CoA epimerase / enoyl-CoA isomerase: CTT31_00050.
  (S)-3-Hydroxybutanoyl-CoA <=> Acetoacetyl-CoA. (S)-3-Hydroxybutanoyl-CoA + NAD+ <=> Acetoacetyl-CoA + NADH + H+ (R01975, EC 1.1.1.35). Catalysed by 3-hydroxyacyl-CoA dehydrogenase / enoyl-CoA hydratase / 3-hydroxybutyryl-CoA epimerase: CTT31_19520; 3-hydroxyacyl-CoA dehydrogenase / enoyl-CoA hydratase / 3-hydroxybutyryl-CoA epimerase / enoyl-CoA isomerase: CTT31_00050.
  Acetoacetyl-CoA <=> Acetyl-CoA. 2 Acetyl-CoA <=> CoA + Acetoacetyl-CoA (R00238, EC 2.3.1.9). Catalysed by acetyl-CoA C-acetyltransferase: CTT31_09900.
  Pyruvate => Phosphoenolpyruvate. ATP + Pyruvate + H2O <=> AMP + Phosphoenolpyruvate + Orthophosphate (R00199, EC 2.7.9.2). Catalysed by pyruvate, water dikinase: CTT31_21385.
  Acetoacetyl-CoA <=> (R)-3-Hydroxybutanoyl-CoA. (R)-3-Hydroxybutanoyl-CoA + NADP+ <=> Acetoacetyl-CoA + NADPH + H+ (R01977, EC 1.1.1.36). Catalysed by acetoacetyl-CoA reductase: CTT31_12920.
  Hydrogen peroxide => Oxygen. 2 Hydrogen peroxide <=> Oxygen + 2 H2O (R00009, EC 1.11.1.6). Catalysed by catalase: CTT31_04440, CTT31_08375.
  D-Glycerate => 3-Phospho-D-glycerate. ATP + D-Glycerate <=> ADP + 3-Phospho-D-glycerate (R01514, EC 2.7.1.31). Catalysed by D-glycerate 3-kinase: CTT31_19465.
  (S)-Malate <=> Pyruvate. (S)-Malate + NAD+ <=> Pyruvate + CO2 + NADH + H+ (R00214, EC 1.1.1.38). Catalysed by malate dehydrogenase (oxaloacetate-decarboxylating): CTT31_09020.
  Acetate => Acetyl-CoA. ATP + Acetate + CoA <=> AMP + Diphosphate + Acetyl-CoA (R00235, EC 6.2.1.1). Catalysed by acetyl-CoA synthetase: acs (CTT31_03200).
  10-Formyltetrahydrofolate => 5,10-Methenyltetrahydrofolate. 5,10-Methenyltetrahydrofolate + H2O <=> 10-Formyltetrahydrofolate + H+ (R01655, EC 3.5.4.9). Catalysed by methylenetetrahydrofolate dehydrogenase (NADP+) / methenyltetrahydrofolate cyclohydrolase: CTT31_11985.
  5,10-Methenyltetrahydrofolate => 5,10-Methylenetetrahydrofolate. 5,10-Methylenetetrahydrofolate + NADP+ <=> 5,10-Methenyltetrahydrofolate + NADPH (R01220, EC 1.5.1.5). Catalysed by methylenetetrahydrofolate dehydrogenase (NADP+) / methenyltetrahydrofolate cyclohydrolase: CTT31_11985.
  Propanoyl-CoA => Propenoyl-CoA. Propanoyl-CoA + Oxygen <=> Propenoyl-CoA + Hydrogen peroxide (R12356, EC 1.3.3.6). Catalysed by acyl-CoA oxidase: CTT31_07280.
  3-Oxopropanoate => Acetyl-CoA. 3-Oxopropanoate + CoA + NAD+ <=> Acetyl-CoA + CO2 + NADH + H+ (R00705, EC 1.2.1.18, 1.2.1.27). Catalysed by malonate-semialdehyde dehydrogenase (acetylating) / methylmalonate-semialdehyde dehydrogenase: mmsA (CTT31_09895).
  3-Oxopropanoate => Acetyl-CoA. 3-Oxopropanoate + CoA + NADP+ <=> Acetyl-CoA + CO2 + NADPH + H+ (R00706, EC 1.2.1.18). Catalysed by malonate-semialdehyde dehydrogenase (acetylating) / methylmalonate-semialdehyde dehydrogenase: mmsA.
  2-Dehydro-3-deoxy-D-gluconate => 2-Dehydro-3-deoxy-6-phospho-D-gluconate. ATP + 2-Dehydro-3-deoxy-D-gluconate <=> ADP + 2-Dehydro-3-deoxy-6-phospho-D-gluconate (R01541, EC 2.7.1.45). Catalysed by 2-dehydro-3-deoxygluconokinase: CTT31_22215.
  Oxaloacetate => Phosphoenolpyruvate. ATP + Oxaloacetate <=> ADP + Phosphoenolpyruvate + CO2 (R00341, EC 4.1.1.49). Catalysed by phosphoenolpyruvate carboxykinase (ATP): CTT31_16765.
  (S)-Malate <=> Pyruvate + CO2. (S)-Malate + NADP+ <=> Pyruvate + CO2 + NADPH + H+ (R00216, EC 1.1.1.40). Catalysed by malate dehydrogenase (oxaloacetate-decarboxylating)(NADP+): CTT31_01780.
  D-Ribose 5-phosphate <=> 5-Phospho-alpha-D-ribose 1-diphosphate. ATP + D-Ribose 5-phosphate <=> AMP + 5-Phospho-alpha-D-ribose 1-diphosphate (R01049, EC 2.7.6.1). Catalysed by ribose-phosphate pyrophosphokinase: CTT31_03900, CTT31_17625.
  Pyruvate => Acetyl-CoA. Pyruvate + CoA + NAD+ <=> Acetyl-CoA + CO2 + NADH + H+ (R00209, EC 1.2.1.104). Catalysed by pyruvate dehydrogenase E1 component: aceE (CTT31_03640); dihydrolipoyl dehydrogenase: lpdA, CTT31_21930; pyruvate dehydrogenase E2 component (dihydrolipoyllysine-residue acetyltransferase): aceF (CTT31_03645).
  Crotonoyl-CoA => Butanoyl-CoA. Butanoyl-CoA + NAD+ <=> Crotonoyl-CoA + NADH + H+ (R01171, EC 1.3.1.44). Catalysed by enoyl-[acyl-carrier protein] reductase / trans-2-enoyl-CoA reductase (NAD+): CTT31_13880.
  Butanoyl-CoA => Crotonoyl-CoA. Butanoyl-CoA + FAD <=> FADH2 + Crotonoyl-CoA (R01175, EC 1.3.3.6). Catalysed by acyl-CoA oxidase: CTT31_07280.
  2-Oxoglutarate => Succinyl-CoA. 2-Oxoglutarate + CoA + NAD+ <=> Succinyl-CoA + CO2 + NADH + H+ (R08549, EC 1.2.1.105). Catalysed by 2-oxoglutarate dehydrogenase E1 component: CTT31_08270; dihydrolipoyl dehydrogenase: lpdA, CTT31_21930; 2-oxoglutarate dehydrogenase E2 component (dihydrolipoamide succinyltransferase): CTT31_08275.
  alpha-D-Glucose 6-phosphate <=> beta-D-Fructose 6-phosphate (R02740, EC 5.3.1.9). Catalysed by glucose-6-phosphate isomerase: CTT31_06770.
  L-Serine => Ammonia + Pyruvate. L-Serine <=> Pyruvate + Ammonia (R00220, EC 4.3.1.17, 4.3.1.19). Catalysed by L-serine dehydratase: CTT31_06205; threonine dehydratase: ilvA (CTT31_01335).
  Formaldehyde => Formate. S-Formylglutathione + H2O <=> Formate + Glutathione (R00527, EC 3.1.2.12). Catalysed by S-formylglutathione hydrolase: fghA (CTT31_10330).
  Formaldehyde => Formate. S-(Hydroxymethyl)glutathione + NAD+ <=> S-Formylglutathione + NADH + H+ (R06983, EC 1.1.1.284). Catalysed by S-(hydroxymethyl)glutathione dehydrogenase / alcohol dehydrogenase: CTT31_10325.
  D-Glucono-1,5-lactone => D-Gluconic acid. D-Glucono-1,5-lactone + H2O <=> D-Gluconic acid (R01519, EC 3.1.1.17). Catalysed by gluconolactonase: CTT31_22225.

The pathway described above: Carbon metabolism - Pseudoalteromonas maricaloris SCSIO 43202
KEGG pathway pfli01200
Class: Pathway map

Carbon metabolism is the most basic aspect of life. This map presents an overall view of central carbon metabolism, where the number of carbons is shown for each compound denoted by a circle, excluding a cofactor (CoA, CoM, THF, or THMPT) that is replaced by an asterisk. The map contains carbon utilization pathways of glycolysis (map00010), pentose phosphate pathway (map00030), and citrate cycle (map00020), and six known carbon fixation pathways (map00710 and map00720) as well as some pathways of methane metabolism (map00680). The six carbon fixation pathways are: (1) reductive pentose phosphate cycle (Calvin cycle) in plants and cyanobacteria that perform oxygenic photosynthesis, (2) reductive citrate cycle in photosynthetic green sulfur bacteria and some chemolithoautotrophs, (3) 3-hydroxypropionate bi-cycle in photosynthetic green nonsulfur bacteria, two variants of 4-hydroxybutyrate pathways in Crenarchaeota called (4) hydroxypropionate-hydroxybutyrate cycle and (5) dicarboxylate-hydroxybutyrate cycle, and (6) reductive acetyl-CoA pathway in methanogenic bacteria.

Modules complete in this genome
  Serine biosynthesis, glycerate-3P => serine (M00020)
  Cysteine biosynthesis, serine => cysteine (M00021)
  Citrate cycle, first carbon oxidation, oxaloacetate => 2-oxoglutarate (M00010)
  Citrate cycle, second carbon oxidation, 2-oxoglutarate => oxaloacetate (M00011)
  Glyoxylate cycle (M00012)
  Glycolysis, core module involving three-carbon compounds (M00002)
  Pentose phosphate pathway (Pentose phosphate cycle) (M00004)
  PRPP biosynthesis, ribose-5P => PRPP (M00005)
  Pentose phosphate pathway, oxidative phase, glucose-6P => ribulose-5P (M00006)
  Glycolysis (Embden-Meyerhof pathway), glucose => pyruvate (M00001)
  Pentose phosphate pathway, non-oxidative phase, fructose-6P => ribose-5P (M00007)
  Entner-Doudoroff pathway, glucose-6P => glyceraldehyde-3P + pyruvate (M00008)
  Citrate cycle (TCA cycle, Krebs cycle) (M00009)
  Glycine cleavage system (M00621)
  Phosphate acetyltransferase-acetate kinase pathway, acetyl-CoA => acetate (M00579)
  CAM (Crassulacean acid metabolism), dark (M00168)
  Pyruvate oxidation, pyruvate => acetyl-CoA (M00307)
  Methylcitrate cycle (M00982)
